One subsystem of Terrisporobacter.1_gf (freiburgermsu/MSCommunity), a genome-scale metabolic model of an organism or community that the file does not name: 6 reactions and 5 genes.
The model file names no subsystems; reactions are grouped by the subsystem or pathway that their identifiers have in BiGG, VMH, KEGG or MetaCyc, so a group may be only a fragment of its pathway.

1. carbon monoxide dehydrogenase/acetyl-CoA synthase (CODH/ACS), EC 1.2.7.4, 1.2.99.2, 2.1.1.-
   CoA + CO + 5-Methyl-H4MPT → Acetyl-CoA + H+ + H4MPT  (cytosol)
   Genes: a039c1ac15b3f4bc5cf1db8a5f1cc0fd_1175

2. S-(hydroxymethyl)glutathione synthase, EC 4.4.1.22
   GSH + Formaldehyde ⇌ S-(Hydroxymethyl)glutathione  (cytosol)

3. D-Xylulose-5-phosphate:formaldehyde glycolaldehydetransferase, EC 2.2.1.3
   Formaldehyde + D-Xylulose5-phosphate → Glyceraldehyde3-phosphate + Glycerone  (cytosol)

4. D-fructose-1,6-bisphosphate D-glyceraldehyde-3-phosphate-lyase (glycerone-phosphate-forming), EC 4.1.2.13
   D-fructose-1,6-bisphosphate ⇌ Glycerone-phosphate + Glyceraldehyde3-phosphate  (cytosol)
   Genes: a039c1ac15b3f4bc5cf1db8a5f1cc0fd_719

5. ATP:D-fructose-6-phosphate 1-phosphotransferase, EC 2.7.1.11
   ATP + D-fructose-6-phosphate → ADP + H+ + D-fructose-1,6-bisphosphate  (cytosol)
   Genes: a039c1ac15b3f4bc5cf1db8a5f1cc0fd_1234

6. D-Fructose-1,6-bisphosphate 1-phosphohydrolase, EC 3.1.3.11
   H2O + D-fructose-1,6-bisphosphate → Phosphate + D-fructose-6-phosphate  (cytosol)
   Genes: a039c1ac15b3f4bc5cf1db8a5f1cc0fd_2383 or a039c1ac15b3f4bc5cf1db8a5f1cc0fd_2786

Subsystem: Methane metabolism